Tryptophan metabolism in Coprothermobacter proteolyticus (strain ATCC 35245 / DSM 5265 / BT)
Subsystem of Path2Models BMID000000140838, a genome-scale metabolic model of Coprothermobacter proteolyticus (strain ATCC 35245 / DSM 5265 / BT). It holds 5 reactions and 3 genes.
The model assigns no subsystems; reactions are grouped by the KEGG pathway of their KEGG reaction, so a group may be only a fragment of its pathway. Arrows are two-way because the pipeline did not curate directions.

- CoA + acetoacetyl-CoA(4-) ⇌ 2 acetyl-CoA(4-) in the intracellular. Acetyl-CoA:acetyl-CoA C-acetyltransferase (EC 2.3.1.16, 2.3.1.9), encoded by COPRO5265_1386.
- H2O + L-tryptophan zwitterion ⇌ NH4(+) + pyruvate + indole in the intracellular. L-tryptophan indole-lyase (deaminating; pyruvate-forming) (EC 4.1.99.1), encoded by COPRO5265_1547.
- H(+) + indole-3-acetonitrile + 2 H2O ⇌ H(+) + NH4(+) + indole-3-acetate in the intracellular. 3-Indoleacetonitrile aminohydrolase (EC 3.5.5.1), encoded by MetaCyc_GH7M_1_MONOMER.
- H2O + quinolinate(2-) ⇌ cis,cis-2-amino-3-(3-oxoprop-1-enyl)but-2-enedioate in the intracellular. R04293, no gene assigned.
- H2O + crotonoyl-CoA(4-) ⇌ (S)-3-hydroxybutanoyl-CoA(4-) in the intracellular. (S)-3-Hydroxybutanoyl-CoA hydro-lyase (EC 4.2.1.-, 4.2.1.116, 4.2.1.17, 4.2.1.55), no gene assigned.